Mucin type O-Glycan biosynthesis in an organism or community that the file does not name
Subsystem of rk_A_aegypti (natJimenez/eukaryo_methods), a genome-scale metabolic model of an organism or community that the file does not name. It holds 3 reactions and 50 genes.
The model file names no subsystems; reactions are grouped by the subsystem or pathway that their identifiers have in BiGG, VMH, KEGG or MetaCyc, so a group may be only a fragment of its pathway.

reaction | equation | compartment | EC | gene rule | PMID
MNXR109937 | [Protein]-L-serine + UDP-N-acetyl-D-galactosamine (G10611) <-> Tn antigen + UDP (G10619) | system | 2.4.1.41 | XP_021701949.1 or XP_021701939.1 or XP_021701940.1 or XP_021701941.1 or XP_021701942.1 or XP_021701943.1 or XP_021701944.1 or XP_021701946.1 or XP_021701947.1 or XP_021701948.1 or XP_021701950.1 or XP_021701951.1 or XP_021701952.1 or XP_021701953.1 or XP_021701954.1 or XP_021711522.1 or XP_021711523.1 or XP_021711524.1 or XP_021711525.1 or XP_021711526.1 or XP_021711516.1 or XP_021711517.1 or XP_021711518.1 or XP_021711519.1 or XP_021711520.1 or XP_021711521.1 or XP_021700118.1 or XP_021693979.1 or XP_001649767.2 or XP_021710563.1 or XP_021710569.1 or XP_001649763.2 or XP_001662949.1 or XP_001658839.2 or XP_001657811.1 or XP_021711532.1 or XP_001653147.2 or XP_001652408.2 or XP_001652407.2 or XP_001654672.2 or XP_021693954.1 | -
MNXR145754 | Tn antigen + UDP-D-galactose <-> T antigen + UDP (G10619) | system | 2.4.1.122 | XP_021700453.1 or XP_021700452.1 or XP_021700454.1 or XP_001659816.2 | -
MNXR111230 | G00031 + UDP-D-galactose <-> G00032 + UDP (G10619) | system | 2.4.1.- | XP_021707280.1 or XP_021707281.1 or XP_021707282.1 or XP_021703090.1 or XP_021703091.1 | -

Genes: XP_021701949.1, XP_021701939.1, XP_021701940.1, XP_021701941.1, XP_021701942.1, XP_021701943.1, XP_021701944.1, XP_021701946.1, XP_021701947.1, XP_021701948.1, XP_021701950.1, XP_021701951.1, XP_021701952.1, XP_021701953.1, XP_021701954.1, XP_021711522.1, XP_021711523.1, XP_021711524.1, XP_021711525.1, XP_021711526.1, XP_021711516.1, XP_021711517.1, XP_021711518.1, XP_021711519.1, XP_021711520.1, XP_021711521.1, XP_021700118.1, XP_021693979.1, XP_001649767.2, XP_021710563.1, XP_021710569.1, XP_001649763.2, XP_001662949.1, XP_001658839.2, XP_001657811.1, XP_021711532.1, XP_001653147.2, XP_001652408.2, XP_001652407.2, XP_001654672.2, XP_021693954.1, XP_021700453.1, XP_021700452.1, XP_021700454.1, XP_001659816.2, XP_021707280.1, XP_021707281.1, XP_021707282.1, XP_021703090.1, XP_021703091.1